A KEGG organism pathway
Organism: Drosophila grimshawi (Eukaryotes > Animals > Insects > Diptera) (part 1 of 9)
Projected from a reference pathway through KEGG orthologs, so not all of it need apply to this organism.

Reaction sequence 1:
1. Acetyl-[acyl-carrier protein] + Malonyl-[acyl-carrier protein] <=> Acetoacetyl-[acp]. Acetyl-[acyl-carrier protein] + Malonyl-[acyl-carrier protein] <=> Acetoacetyl-[acp] + CO2 + Acyl-carrier protein (R04355, EC 2.3.1.179, 2.3.1.85). Catalysed by fatty acid synthase, animal type: FASN2 (6561996), FASN1 (6561997), 6570749, 6570831, 6571452, 6571616; 3-oxoacyl-[acyl-carrier-protein] synthase II: 6563045.
2. Acetoacetyl-[acp] <=> (3R)-3-Hydroxybutanoyl-[acyl-carrier protein]. (3R)-3-Hydroxybutanoyl-[acyl-carrier protein] + NADP+ <=> Acetoacetyl-[acp] + NADPH + H+ (R04533, EC 2.3.1.85). Catalysed by fatty acid synthase, animal type: FASN2, FASN1, 6570749, 6570831, 6571452, 6571616.
3. (3R)-3-Hydroxybutanoyl-[acyl-carrier protein] <=> But-2-enoyl-[acyl-carrier protein]. (3R)-3-Hydroxybutanoyl-[acyl-carrier protein] <=> But-2-enoyl-[acyl-carrier protein] + H2O (R04428, EC 2.3.1.85). Catalysed by fatty acid synthase, animal type: FASN2, FASN1, 6570749, 6570831, 6571452, 6571616.
4. But-2-enoyl-[acyl-carrier protein] <=> Butyryl-[acp]. Butyryl-[acp] + NADP+ <=> But-2-enoyl-[acyl-carrier protein] + NADPH + H+ (R04430, EC 2.3.1.85, 1.3.1.-). Catalysed by fatty acid synthase, animal type: FASN2, FASN1, 6570749, 6570831, 6571452, 6571616; mitochondrial enoyl-[acyl-carrier protein] reductase / trans-2-enoyl-CoA reductase: 6560484.
5. Butyryl-[acp] + Malonyl-[acyl-carrier protein] <=> 3-Oxohexanoyl-[acp]. Butyryl-[acp] + Malonyl-[acyl-carrier protein] <=> 3-Oxohexanoyl-[acp] + CO2 + Acyl-carrier protein (R04952, EC 2.3.1.179, 2.3.1.85). Catalysed by fatty acid synthase, animal type: FASN2, FASN1, 6570749, 6570831, 6571452, 6571616; 3-oxoacyl-[acyl-carrier-protein] synthase II: 6563045.
6. 3-Oxohexanoyl-[acp] <=> (3R)-3-Hydroxyhexanoyl-[acyl-carrier protein]. (3R)-3-Hydroxyhexanoyl-[acyl-carrier protein] + NADP+ <=> 3-Oxohexanoyl-[acp] + NADPH + H+ (R04953, EC 2.3.1.85). Catalysed by fatty acid synthase, animal type: FASN2, FASN1, 6570749, 6570831, 6571452, 6571616.
7. (3R)-3-Hydroxyhexanoyl-[acyl-carrier protein] <=> trans-Hex-2-enoyl-[acp]. (3R)-3-Hydroxyhexanoyl-[acyl-carrier protein] <=> trans-Hex-2-enoyl-[acp] + H2O (R04954, EC 2.3.1.85). Catalysed by fatty acid synthase, animal type: FASN2, FASN1, 6570749, 6570831, 6571452, 6571616.
8. trans-Hex-2-enoyl-[acp] <=> Hexanoyl-[acp]. Hexanoyl-[acp] + NADP+ <=> trans-Hex-2-enoyl-[acp] + NADPH + H+ (R04956, EC 2.3.1.85, 1.3.1.-). Catalysed by fatty acid synthase, animal type: FASN2, FASN1, 6570749, 6570831, 6571452, 6571616; mitochondrial enoyl-[acyl-carrier protein] reductase / trans-2-enoyl-CoA reductase: 6560484.
9. Hexanoyl-[acp] + Malonyl-[acyl-carrier protein] <=> 3-Oxooctanoyl-[acp]. Hexanoyl-[acp] + Malonyl-[acyl-carrier protein] <=> 3-Oxooctanoyl-[acp] + CO2 + Acyl-carrier protein (R04957, EC 2.3.1.179, 2.3.1.85). Catalysed by fatty acid synthase, animal type: FASN2, FASN1, 6570749, 6570831, 6571452, 6571616; 3-oxoacyl-[acyl-carrier-protein] synthase II: 6563045.
10. 3-Oxooctanoyl-[acp] <=> (3R)-3-Hydroxyoctanoyl-[acyl-carrier protein]. (3R)-3-Hydroxyoctanoyl-[acyl-carrier protein] + NADP+ <=> 3-Oxooctanoyl-[acp] + NADPH + H+ (R04536, EC 2.3.1.85). Catalysed by fatty acid synthase, animal type: FASN2, FASN1, 6570749, 6570831, 6571452, 6571616.
11. (3R)-3-Hydroxyoctanoyl-[acyl-carrier protein] <=> trans-Oct-2-enoyl-[acp]. (3R)-3-Hydroxyoctanoyl-[acyl-carrier protein] <=> trans-Oct-2-enoyl-[acp] + H2O (R04537, EC 2.3.1.85). Catalysed by fatty acid synthase, animal type: FASN2, FASN1, 6570749, 6570831, 6571452, 6571616.
12. trans-Oct-2-enoyl-[acp] <=> Octanoyl-[acp]. Octanoyl-[acp] + NADP+ <=> trans-Oct-2-enoyl-[acp] + NADPH + H+ (R04959, EC 2.3.1.85, 1.3.1.-). Catalysed by fatty acid synthase, animal type: FASN2, FASN1, 6570749, 6570831, 6571452, 6571616; mitochondrial enoyl-[acyl-carrier protein] reductase / trans-2-enoyl-CoA reductase: 6560484.
13. Octanoyl-[acp] + Malonyl-[acyl-carrier protein] <=> 3-Oxodecanoyl-[acp]. Octanoyl-[acp] + Malonyl-[acyl-carrier protein] <=> 3-Oxodecanoyl-[acp] + CO2 + Acyl-carrier protein (R04960, EC 2.3.1.179, 2.3.1.85). Catalysed by fatty acid synthase, animal type: FASN2, FASN1, 6570749, 6570831, 6571452, 6571616; 3-oxoacyl-[acyl-carrier-protein] synthase II: 6563045.
14. 3-Oxodecanoyl-[acp] <=> (3R)-3-Hydroxydecanoyl-[acyl-carrier protein]. (3R)-3-Hydroxydecanoyl-[acyl-carrier protein] + NADP+ <=> 3-Oxodecanoyl-[acp] + NADPH (R04534, EC 2.3.1.85). Catalysed by fatty acid synthase, animal type: FASN2, FASN1, 6570749, 6570831, 6571452, 6571616.
15. (3R)-3-Hydroxydecanoyl-[acyl-carrier protein] <=> trans-Dec-2-enoyl-[acp]. (3R)-3-Hydroxydecanoyl-[acyl-carrier protein] <=> trans-Dec-2-enoyl-[acp] + H2O (R04535, EC 2.3.1.85). Catalysed by fatty acid synthase, animal type: FASN2, FASN1, 6570749, 6570831, 6571452, 6571616.
16. trans-Dec-2-enoyl-[acp] <=> Decanoyl-[acp]. Decanoyl-[acp] + NADP+ <=> trans-Dec-2-enoyl-[acp] + NADPH + H+ (R04962, EC 2.3.1.85, 1.3.1.-). Catalysed by fatty acid synthase, animal type: FASN2, FASN1, 6570749, 6570831, 6571452, 6571616; mitochondrial enoyl-[acyl-carrier protein] reductase / trans-2-enoyl-CoA reductase: 6560484.
17. Decanoyl-[acp] + Malonyl-[acyl-carrier protein] <=> 3-Oxododecanoyl-[acp]. Decanoyl-[acp] + Malonyl-[acyl-carrier protein] <=> 3-Oxododecanoyl-[acp] + CO2 + Acyl-carrier protein (R04963, EC 2.3.1.179, 2.3.1.85). Catalysed by fatty acid synthase, animal type: FASN2, FASN1, 6570749, 6570831, 6571452, 6571616; 3-oxoacyl-[acyl-carrier-protein] synthase II: 6563045.
18. 3-Oxododecanoyl-[acp] <=> (3R)-3-Hydroxydodecanoyl-[acyl-carrier protein]. (3R)-3-Hydroxydodecanoyl-[acyl-carrier protein] + NADP+ <=> 3-Oxododecanoyl-[acp] + NADPH + H+ (R04964, EC 2.3.1.85). Catalysed by fatty acid synthase, animal type: FASN2, FASN1, 6570749, 6570831, 6571452, 6571616.
19. (3R)-3-Hydroxydodecanoyl-[acyl-carrier protein] <=> trans-Dodec-2-enoyl-[acp]. (3R)-3-Hydroxydodecanoyl-[acyl-carrier protein] <=> trans-Dodec-2-enoyl-[acp] + H2O (R04965, EC 2.3.1.85). Catalysed by fatty acid synthase, animal type: FASN2, FASN1, 6570749, 6570831, 6571452, 6571616.
20. trans-Dodec-2-enoyl-[acp] <=> Dodecanoyl-[acyl-carrier protein]. Dodecanoyl-[acyl-carrier protein] + NADP+ <=> trans-Dodec-2-enoyl-[acp] + NADPH + H+ (R04725, EC 2.3.1.85, 1.3.1.-). Catalysed by fatty acid synthase, animal type: FASN2, FASN1, 6570749, 6570831, 6571452, 6571616; mitochondrial enoyl-[acyl-carrier protein] reductase / trans-2-enoyl-CoA reductase: 6560484.
21. Dodecanoyl-[acyl-carrier protein] + Malonyl-[acyl-carrier protein] <=> 3-Oxotetradecanoyl-[acp]. Dodecanoyl-[acyl-carrier protein] + Malonyl-[acyl-carrier protein] <=> 3-Oxotetradecanoyl-[acp] + CO2 + Acyl-carrier protein (R04726, EC 2.3.1.179, 2.3.1.85). Catalysed by fatty acid synthase, animal type: FASN2, FASN1, 6570749, 6570831, 6571452, 6571616; 3-oxoacyl-[acyl-carrier-protein] synthase II: 6563045.
22. 3-Oxotetradecanoyl-[acp] <=> (3R)-3-Hydroxytetradecanoyl-[acyl-carrier protein]. (3R)-3-Hydroxytetradecanoyl-[acyl-carrier protein] + NADP+ <=> 3-Oxotetradecanoyl-[acp] + NADPH + H+ (R04566, EC 2.3.1.85). Catalysed by fatty acid synthase, animal type: FASN2, FASN1, 6570749, 6570831, 6571452, 6571616.
23. (3R)-3-Hydroxytetradecanoyl-[acyl-carrier protein] <=> trans-Tetradec-2-enoyl-[acp]. (3R)-3-Hydroxytetradecanoyl-[acyl-carrier protein] <=> trans-Tetradec-2-enoyl-[acp] + H2O (R04568, EC 2.3.1.85). Catalysed by fatty acid synthase, animal type: FASN2, FASN1, 6570749, 6570831, 6571452, 6571616.
24. trans-Tetradec-2-enoyl-[acp] <=> Tetradecanoyl-[acp]. Tetradecanoyl-[acp] + NADP+ <=> trans-Tetradec-2-enoyl-[acp] + NADPH + H+ (R04967, EC 2.3.1.85, 1.3.1.-). Catalysed by fatty acid synthase, animal type: FASN2, FASN1, 6570749, 6570831, 6571452, 6571616; mitochondrial enoyl-[acyl-carrier protein] reductase / trans-2-enoyl-CoA reductase: 6560484.
25. Tetradecanoyl-[acp] + Malonyl-[acyl-carrier protein] <=> 3-Oxohexadecanoyl-[acp]. Tetradecanoyl-[acp] + Malonyl-[acyl-carrier protein] <=> 3-Oxohexadecanoyl-[acp] + CO2 + Acyl-carrier protein (R04968, EC 2.3.1.179, 2.3.1.85). Catalysed by fatty acid synthase, animal type: FASN2, FASN1, 6570749, 6570831, 6571452, 6571616; 3-oxoacyl-[acyl-carrier-protein] synthase II: 6563045.
26. 3-Oxohexadecanoyl-[acp] <=> (3R)-3-Hydroxypalmitoyl-[acyl-carrier protein]. (3R)-3-Hydroxypalmitoyl-[acyl-carrier protein] + NADP+ <=> 3-Oxohexadecanoyl-[acp] + NADPH + H+ (R04543, EC 2.3.1.85). Catalysed by fatty acid synthase, animal type: FASN2, FASN1, 6570749, 6570831, 6571452, 6571616.
27. (3R)-3-Hydroxypalmitoyl-[acyl-carrier protein] <=> trans-Hexadec-2-enoyl-[acp]. (3R)-3-Hydroxypalmitoyl-[acyl-carrier protein] <=> trans-Hexadec-2-enoyl-[acp] + H2O (R04544, EC 2.3.1.85). Catalysed by fatty acid synthase, animal type: FASN2, FASN1, 6570749, 6570831, 6571452, 6571616.
28. trans-Hexadec-2-enoyl-[acp] <=> Hexadecanoyl-[acp]. Hexadecanoyl-[acp] + NADP+ <=> trans-Hexadec-2-enoyl-[acp] + NADPH + H+ (R04970, EC 2.3.1.85, 1.3.1.-). Catalysed by fatty acid synthase, animal type: FASN2, FASN1, 6570749, 6570831, 6571452, 6571616; mitochondrial enoyl-[acyl-carrier protein] reductase / trans-2-enoyl-CoA reductase: 6560484.

Reaction sequence 2 (genes listed for only part of it):
1. Palmitoyl-CoA <=> trans-Hexadec-2-enoyl-CoA. Palmitoyl-CoA + FAD <=> trans-Hexadec-2-enoyl-CoA + FADH2 (R01279, EC 1.3.3.6, 1.3.8.7, 1.3.8.9). Catalysed by acyl-CoA oxidase: 6559236, 6559386, Acox57D-d (6559387), 6559975, ACOX1 (6560814), Acox3 (6561650), 6564606, 6566992; acyl-CoA dehydrogenase: Mcad (6559021); very long chain acyl-CoA dehydrogenase: Acadvl (6557587).
2. trans-Hexadec-2-enoyl-CoA <=> (S)-3-Hydroxyhexadecanoyl-CoA. (S)-3-Hydroxyhexadecanoyl-CoA <=> trans-Hexadec-2-enoyl-CoA + H2O (R04738, EC 4.2.1.17). Catalysed by enoyl-CoA hydratase: Echs1 (6560501); enoyl-CoA hydratase / long-chain 3-hydroxyacyl-CoA dehydrogenase: Mtpalpha (6561593).
3. (S)-3-Hydroxyhexadecanoyl-CoA <=> 3-Oxopalmitoyl-CoA. (S)-3-Hydroxyhexadecanoyl-CoA + NAD+ <=> 3-Oxopalmitoyl-CoA + NADH + H+ (R04737, EC 1.1.1.211). Catalysed by enoyl-CoA hydratase / long-chain 3-hydroxyacyl-CoA dehydrogenase: Mtpalpha.
4. 3-Oxopalmitoyl-CoA <=> Tetradecanoyl-CoA + Acetyl-CoA. Tetradecanoyl-CoA + Acetyl-CoA <=> CoA + 3-Oxopalmitoyl-CoA (R03991, EC 2.3.1.16). Catalysed by acetyl-CoA acyltransferase 2: yip2 (6562428); acetyl-CoA acyltransferase: Mtpbeta (6559984).
5. Tetradecanoyl-CoA <=> trans-Tetradec-2-enoyl-CoA. Tetradecanoyl-CoA + FAD <=> trans-Tetradec-2-enoyl-CoA + FADH2 (R03990, EC 1.3.3.6, 1.3.8.7, 1.3.8.9). Catalysed by acyl-CoA oxidase: 6559236, 6559386, Acox57D-d, 6559975, ACOX1, Acox3, 6564606, 6566992; acyl-CoA dehydrogenase: Mcad; very long chain acyl-CoA dehydrogenase: Acadvl.
6. trans-Tetradec-2-enoyl-CoA <=> (S)-3-Hydroxytetradecanoyl-CoA. (S)-3-Hydroxytetradecanoyl-CoA <=> trans-Tetradec-2-enoyl-CoA + H2O (R04740, EC 4.2.1.17). Catalysed by enoyl-CoA hydratase: Echs1; enoyl-CoA hydratase / long-chain 3-hydroxyacyl-CoA dehydrogenase: Mtpalpha.
7. (S)-3-Hydroxytetradecanoyl-CoA <=> 3-Oxotetradecanoyl-CoA. (S)-3-Hydroxytetradecanoyl-CoA + NAD+ <=> 3-Oxotetradecanoyl-CoA + NADH (R04739, EC 1.1.1.211). Catalysed by enoyl-CoA hydratase / long-chain 3-hydroxyacyl-CoA dehydrogenase: Mtpalpha.
8. 3-Oxotetradecanoyl-CoA <=> Lauroyl-CoA + Acetyl-CoA. Lauroyl-CoA + Acetyl-CoA <=> CoA + 3-Oxotetradecanoyl-CoA (R03858, EC 2.3.1.16). Catalysed by acetyl-CoA acyltransferase 2: yip2; acetyl-CoA acyltransferase: Mtpbeta.
9. Lauroyl-CoA <=> 2-trans-Dodecenoyl-CoA. Lauroyl-CoA + FAD <=> 2-trans-Dodecenoyl-CoA + FADH2 (R03857, EC 1.3.3.6, 1.3.8.7). Catalysed by acyl-CoA oxidase: 6559236, 6559386, Acox57D-d, 6559975, ACOX1, Acox3, 6564606, 6566992; acyl-CoA dehydrogenase: Mcad.
10. 2-trans-Dodecenoyl-CoA <=> (S)-3-Hydroxydodecanoyl-CoA. (S)-3-Hydroxydodecanoyl-CoA <=> 2-trans-Dodecenoyl-CoA + H2O (R04170, EC 4.2.1.17). Catalysed by enoyl-CoA hydratase: Echs1; enoyl-CoA hydratase / long-chain 3-hydroxyacyl-CoA dehydrogenase: Mtpalpha.
11. (S)-3-Hydroxydodecanoyl-CoA <=> 3-Oxododecanoyl-CoA. (S)-3-Hydroxydodecanoyl-CoA + NAD+ <=> 3-Oxododecanoyl-CoA + NADH + H+ (R04741, EC 1.1.1.211). Catalysed by enoyl-CoA hydratase / long-chain 3-hydroxyacyl-CoA dehydrogenase: Mtpalpha.
12. 3-Oxododecanoyl-CoA <=> Decanoyl-CoA + Acetyl-CoA. Decanoyl-CoA + Acetyl-CoA <=> CoA + 3-Oxododecanoyl-CoA (R04742, EC 2.3.1.16). Catalysed by acetyl-CoA acyltransferase 2: yip2; acetyl-CoA acyltransferase: Mtpbeta.
13. Decanoyl-CoA <=> trans-Dec-2-enoyl-CoA. Decanoyl-CoA + FAD <=> trans-Dec-2-enoyl-CoA + FADH2 (R04754, EC 1.3.3.6, 1.3.8.7). Catalysed by acyl-CoA oxidase: 6559236, 6559386, Acox57D-d, 6559975, ACOX1, Acox3, 6564606, 6566992; acyl-CoA dehydrogenase: Mcad.
14. trans-Dec-2-enoyl-CoA <=> (S)-Hydroxydecanoyl-CoA. (S)-Hydroxydecanoyl-CoA <=> trans-Dec-2-enoyl-CoA + H2O (R04744, EC 4.2.1.17). Catalysed by enoyl-CoA hydratase: Echs1; enoyl-CoA hydratase / long-chain 3-hydroxyacyl-CoA dehydrogenase: Mtpalpha.
15. (S)-Hydroxydecanoyl-CoA <=> 3-Oxodecanoyl-CoA. (S)-Hydroxydecanoyl-CoA + NAD+ <=> 3-Oxodecanoyl-CoA + NADH + H+ (R04743, EC 1.1.1.211). Catalysed by enoyl-CoA hydratase / long-chain 3-hydroxyacyl-CoA dehydrogenase: Mtpalpha.
16. 3-Oxodecanoyl-CoA <=> Octanoyl-CoA + Acetyl-CoA. Octanoyl-CoA + Acetyl-CoA <=> CoA + 3-Oxodecanoyl-CoA (R03778, EC 2.3.1.16). Catalysed by acetyl-CoA acyltransferase 2: yip2; acetyl-CoA acyltransferase: Mtpbeta.
17. Octanoyl-CoA <=> trans-Oct-2-enoyl-CoA. Octanoyl-CoA + FAD <=> trans-Oct-2-enoyl-CoA + FADH2 (R03777, EC 1.3.3.6, 1.3.8.7). Catalysed by acyl-CoA oxidase: 6559236, 6559386, Acox57D-d, 6559975, ACOX1, Acox3, 6564606, 6566992; acyl-CoA dehydrogenase: Mcad.
18. trans-Oct-2-enoyl-CoA <=> (S)-3-Hydroxyoctanoyl-CoA. (S)-3-Hydroxyoctanoyl-CoA <=> trans-Oct-2-enoyl-CoA + H2O (R04746, EC 4.2.1.17). Catalysed by enoyl-CoA hydratase: Echs1; enoyl-CoA hydratase / long-chain 3-hydroxyacyl-CoA dehydrogenase: Mtpalpha.
19. (S)-3-Hydroxyoctanoyl-CoA <=> 3-Oxooctanoyl-CoA. (S)-3-Hydroxyoctanoyl-CoA + NAD+ <=> 3-Oxooctanoyl-CoA + NADH + H+ (R04745, EC 1.1.1.211). Catalysed by enoyl-CoA hydratase / long-chain 3-hydroxyacyl-CoA dehydrogenase: Mtpalpha.
20. 3-Oxooctanoyl-CoA <=> Hexanoyl-CoA + Acetyl-CoA. Hexanoyl-CoA + Acetyl-CoA <=> CoA + 3-Oxooctanoyl-CoA (R04747, EC 2.3.1.16). Catalysed by acetyl-CoA acyltransferase 2: yip2; acetyl-CoA acyltransferase: Mtpbeta.
21. Hexanoyl-CoA <=> trans-Hex-2-enoyl-CoA. Hexanoyl-CoA + FAD <=> trans-Hex-2-enoyl-CoA + FADH2 (R04751, EC 1.3.3.6, 1.3.8.1, 1.3.8.5, 1.3.8.7). Catalysed by acyl-CoA oxidase: 6559236, 6559386, Acox57D-d, 6559975, ACOX1, Acox3, 6564606, 6566992; butyryl-CoA dehydrogenase: Arc42 (6567774), 6568364; acyl-CoA dehydrogenase: Mcad; short-chain 2-methylacyl-CoA dehydrogenase: 6557827.
22. trans-Hex-2-enoyl-CoA <=> (S)-Hydroxyhexanoyl-CoA. (S)-Hydroxyhexanoyl-CoA <=> trans-Hex-2-enoyl-CoA + H2O (R04749, EC 4.2.1.17). Catalysed by enoyl-CoA hydratase: Echs1; enoyl-CoA hydratase / long-chain 3-hydroxyacyl-CoA dehydrogenase: Mtpalpha.
23. (S)-Hydroxyhexanoyl-CoA <=> 3-Oxohexanoyl-CoA. (S)-Hydroxyhexanoyl-CoA + NAD+ <=> 3-Oxohexanoyl-CoA + NADH + H+ (R04748, EC 1.1.1.211). Catalysed by enoyl-CoA hydratase / long-chain 3-hydroxyacyl-CoA dehydrogenase: Mtpalpha.
24. 3-Oxohexanoyl-CoA <=> Butanoyl-CoA + Acetyl-CoA. Acetyl-CoA + Butanoyl-CoA <=> CoA + 3-Oxohexanoyl-CoA (R01177, EC 2.3.1.16, 2.3.1.9). Catalysed by acetyl-CoA C-acetyltransferase: Acat2 (6556883), Acat1 (6569245); acetyl-CoA acyltransferase 2: yip2; acetyl-CoA acyltransferase: Mtpbeta.
25. Butanoyl-CoA <=> Crotonoyl-CoA. Butanoyl-CoA + FAD <=> FADH2 + Crotonoyl-CoA (R01175, EC 1.3.3.6, 1.3.8.1, 1.3.8.7). Catalysed by acyl-CoA oxidase: 6559236, 6559386, Acox57D-d, 6559975, ACOX1, Acox3, 6564606, 6566992; butyryl-CoA dehydrogenase: Arc42, 6568364; acyl-CoA dehydrogenase: Mcad; short-chain 2-methylacyl-CoA dehydrogenase: 6557827.
26. Crotonoyl-CoA <=> (S)-3-Hydroxybutanoyl-CoA. (S)-3-Hydroxybutanoyl-CoA <=> Crotonoyl-CoA + H2O (R03026, EC 4.2.1.17). Catalysed by enoyl-CoA hydratase: Echs1; enoyl-CoA hydratase / long-chain 3-hydroxyacyl-CoA dehydrogenase: Mtpalpha.
27. (S)-3-Hydroxybutanoyl-CoA <=> Acetoacetyl-CoA. Reaction R01975. No gene is listed for this step.
28. Acetoacetyl-CoA <=> Acetyl-CoA. 2 Acetyl-CoA <=> CoA + Acetoacetyl-CoA (R00238, EC 2.3.1.16, 2.3.1.9). Catalysed by acetyl-CoA C-acetyltransferase: Acat2, Acat1; acetyl-CoA acyltransferase 2: yip2; acetyl-CoA acyltransferase: Mtpbeta.

Reaction sequence 3:
1. Acyl-CoA + Acetyl-CoA => 3-Oxoacyl-CoA. Acyl-CoA + Acetyl-CoA <=> CoA + 3-Oxoacyl-CoA (R00391, EC 2.3.1.16). Catalysed by acetyl-CoA acyltransferase 2: yip2; acetyl-CoA acyltransferase: Mtpbeta.
2. 3-Oxoacyl-CoA => (3S)-3-Hydroxyacyl-CoA. (3S)-3-Hydroxyacyl-CoA + NAD+ <=> 3-Oxoacyl-CoA + NADH + H+ (R01778, EC 1.1.1.211). Catalysed by enoyl-CoA hydratase / long-chain 3-hydroxyacyl-CoA dehydrogenase: Mtpalpha.
3. (3S)-3-Hydroxyacyl-CoA => trans-2,3-Dehydroacyl-CoA. (3S)-3-Hydroxyacyl-CoA <=> trans-2,3-Dehydroacyl-CoA + H2O (R02685, EC 4.2.1.17). Catalysed by enoyl-CoA hydratase: Echs1; enoyl-CoA hydratase / long-chain 3-hydroxyacyl-CoA dehydrogenase: Mtpalpha.
4. trans-2,3-Dehydroacyl-CoA => Acyl-CoA. Acyl-CoA + NADP+ <=> trans-2,3-Dehydroacyl-CoA + NADPH + H+ (R07162, EC 1.3.1.38). Catalysed by mitochondrial enoyl-[acyl-carrier protein] reductase / trans-2-enoyl-CoA reductase: 6560484.
5. From the substrate of step 1: Butanoyl-CoA + Acetyl-CoA <=> 3-Oxohexanoyl-CoA. Reaction R01177 (Acat2, Acat1, yip2, Mtpbeta), as in step 24 of reaction sequence 2.
6. 3-Oxohexanoyl-CoA <=> (S)-Hydroxyhexanoyl-CoA. Reaction R04748 (Mtpalpha), as in step 23 of reaction sequence 2.
7. (S)-Hydroxyhexanoyl-CoA <=> trans-Hex-2-enoyl-CoA. Reaction R04749 (Echs1, Mtpalpha), as in step 22 of reaction sequence 2.
8. trans-Hex-2-enoyl-CoA <=> Hexanoyl-CoA. trans-Hex-2-enoyl-CoA + NADPH + H+ <=> Hexanoyl-CoA + NADP+ (R06985, EC 1.3.1.38). Catalysed by mitochondrial enoyl-[acyl-carrier protein] reductase / trans-2-enoyl-CoA reductase: 6560484.
9. Hexanoyl-CoA + Acetyl-CoA <=> 3-Oxooctanoyl-CoA. Reaction R04747 (yip2, Mtpbeta), as in step 20 of reaction sequence 2.
10. 3-Oxooctanoyl-CoA <=> (S)-3-Hydroxyoctanoyl-CoA. Reaction R04745 (Mtpalpha), as in step 19 of reaction sequence 2.
11. (S)-3-Hydroxyoctanoyl-CoA <=> trans-Oct-2-enoyl-CoA. Reaction R04746 (Echs1, Mtpalpha), as in step 18 of reaction sequence 2.
12. trans-Oct-2-enoyl-CoA <=> Octanoyl-CoA. Octanoyl-CoA + NADP+ <=> trans-Oct-2-enoyl-CoA + NADPH + H+ (R03776, EC 1.3.1.38). Catalysed by mitochondrial enoyl-[acyl-carrier protein] reductase / trans-2-enoyl-CoA reductase: 6560484.
13. Octanoyl-CoA + Acetyl-CoA <=> 3-Oxodecanoyl-CoA. Reaction R03778 (yip2, Mtpbeta), as in step 16 of reaction sequence 2.
14. 3-Oxodecanoyl-CoA <=> (S)-Hydroxydecanoyl-CoA. Reaction R04743 (Mtpalpha), as in step 15 of reaction sequence 2.
15. (S)-Hydroxydecanoyl-CoA <=> trans-Dec-2-enoyl-CoA. Reaction R04744 (Echs1, Mtpalpha), as in step 14 of reaction sequence 2.
16. trans-Dec-2-enoyl-CoA <=> Decanoyl-CoA. Decanoyl-CoA + NADP+ <=> trans-Dec-2-enoyl-CoA + NADPH + H+ (R04753, EC 1.3.1.38). Catalysed by mitochondrial enoyl-[acyl-carrier protein] reductase / trans-2-enoyl-CoA reductase: 6560484.
17. Decanoyl-CoA + Acetyl-CoA <=> 3-Oxododecanoyl-CoA. Reaction R04742 (yip2, Mtpbeta), as in step 12 of reaction sequence 2.
18. 3-Oxododecanoyl-CoA <=> (S)-3-Hydroxydodecanoyl-CoA. Reaction R04741 (Mtpalpha), as in step 11 of reaction sequence 2.
19. (S)-3-Hydroxydodecanoyl-CoA <=> 2-trans-Dodecenoyl-CoA. Reaction R04170 (Echs1, Mtpalpha), as in step 10 of reaction sequence 2.
20. 2-trans-Dodecenoyl-CoA <=> Lauroyl-CoA. Lauroyl-CoA + NADP+ <=> 2-trans-Dodecenoyl-CoA + NADPH + H+ (R03856, EC 1.3.1.38). Catalysed by mitochondrial enoyl-[acyl-carrier protein] reductase / trans-2-enoyl-CoA reductase: 6560484.
21. Lauroyl-CoA + Acetyl-CoA <=> 3-Oxotetradecanoyl-CoA. Reaction R03858 (yip2, Mtpbeta), as in step 8 of reaction sequence 2.
22. 3-Oxotetradecanoyl-CoA <=> (S)-3-Hydroxytetradecanoyl-CoA. Reaction R04739 (Mtpalpha), as in step 7 of reaction sequence 2.
23. (S)-3-Hydroxytetradecanoyl-CoA <=> trans-Tetradec-2-enoyl-CoA. Reaction R04740 (Echs1, Mtpalpha), as in step 6 of reaction sequence 2.
24. trans-Tetradec-2-enoyl-CoA <=> Tetradecanoyl-CoA. Tetradecanoyl-CoA + NADP+ <=> trans-Tetradec-2-enoyl-CoA + NADPH + H+ (R03989, EC 1.3.1.38). Catalysed by mitochondrial enoyl-[acyl-carrier protein] reductase / trans-2-enoyl-CoA reductase: 6560484.
25. Tetradecanoyl-CoA + Acetyl-CoA <=> 3-Oxopalmitoyl-CoA. Reaction R03991 (yip2, Mtpbeta), as in step 4 of reaction sequence 2.
26. 3-Oxopalmitoyl-CoA <=> (S)-3-Hydroxyhexadecanoyl-CoA. Reaction R04737 (Mtpalpha), as in step 3 of reaction sequence 2.
27. (S)-3-Hydroxyhexadecanoyl-CoA <=> trans-Hexadec-2-enoyl-CoA. Reaction R04738 (Echs1, Mtpalpha), as in step 2 of reaction sequence 2.
28. trans-Hexadec-2-enoyl-CoA <=> Palmitoyl-CoA. Palmitoyl-CoA + NADP+ <=> trans-Hexadec-2-enoyl-CoA + NADPH + H+ (R01278, EC 1.3.1.38). Catalysed by mitochondrial enoyl-[acyl-carrier protein] reductase / trans-2-enoyl-CoA reductase: 6560484.

Reaction sequence 4:
1. Dolichyl phosphate <=> N-Acetyl-D-glucosaminyldiphosphodolichol. UDP-N-acetyl-alpha-D-glucosamine + Dolichyl phosphate <=> UMP + N-Acetyl-D-glucosaminyldiphosphodolichol (R05969, EC 2.7.8.15). Catalysed by UDP-N-acetylglucosamine--dolichyl-phosphate N-acetylglucosaminephosphotransferase: Alg7 (6561483).
2. N-Acetyl-D-glucosaminyldiphosphodolichol <=> N,N'-Chitobiosyldiphosphodolichol. UDP-N-acetyl-D-glucosamine + N-Acetyl-D-glucosaminyldiphosphodolichol <=> UDP + N,N'-Chitobiosyldiphosphodolichol (R05970, EC 2.4.1.141). Catalysed by beta-1,4-N-acetylglucosaminyltransferase: Alg13 (6568573); beta-1,4-N-acetylglucosaminyltransferase: Alg14 (6565262).
3. N,N'-Chitobiosyldiphosphodolichol <=> (GlcNAc)2 (Man)1 (PP-Dol)1. GDP-D-mannose + N,N'-Chitobiosyldiphosphodolichol <=> GDP + G00003 (R05972, EC 2.4.1.142). Catalysed by beta-1,4-mannosyltransferase: Alg1 (6568205).
4. (GlcNAc)2 (Man)1 (PP-Dol)1 <=> (GlcNAc)2 (Man)2 (PP-Dol)1. GDP-D-mannose + G00003 <=> GDP + G00004 (R05973, EC 2.4.1.132). Catalysed by alpha-1,3/alpha-1,6-mannosyltransferase: Alg2 (6558083).
5. (GlcNAc)2 (Man)2 (PP-Dol)1 <=> (GlcNAc)2 (Man)3 (PP-Dol)1. GDP-D-mannose + G00004 <=> GDP + G00005 (R06238, EC 2.4.1.257). Catalysed by alpha-1,3/alpha-1,6-mannosyltransferase: Alg2.
6. (GlcNAc)2 (Man)3 (PP-Dol)1 <=> (GlcNAc)2 (Man)4 (PP-Dol)1. G00005 + GDP-D-mannose <=> G10526 + GDP (R06127, EC 2.4.1.131). Catalysed by alpha-1,2-mannosyltransferase: Alg11 (6558549).
7. (GlcNAc)2 (Man)4 (PP-Dol)1 <=> (GlcNAc)2 (Man)5 (PP-Dol)1. G10526 + GDP-D-mannose <=> G00006 + GDP (R06128, EC 2.4.1.131). Catalysed by alpha-1,2-mannosyltransferase: Alg11.
8. (GlcNAc)2 (Man)5 (PP-Dol)1 <=> (GlcNAc)2 (Man)6 (PP-Dol)1. Dolichyl phosphate D-mannose + G00006 <=> Dolichyl phosphate + G10595 (R06258, EC 2.4.1.258). Catalysed by alpha-1,3-mannosyltransferase: Alg3 (6560212).
9. (GlcNAc)2 (Man)6 (PP-Dol)1 <=> (GlcNAc)2 (Man)7 (PP-Dol)1. Dolichyl phosphate D-mannose + G10595 <=> Dolichyl phosphate + G10596 (R06259, EC 2.4.1.259). Catalysed by alpha-1,2-mannosyltransferase: Alg9 (6568311).
10. (GlcNAc)2 (Man)7 (PP-Dol)1 <=> (GlcNAc)2 (Man)8 (PP-Dol)1. Dolichyl phosphate D-mannose + G10596 <=> Dolichyl phosphate + G10597 (R06260, EC 2.4.1.260). Catalysed by alpha-1,6-mannosyltransferase: Alg12 (6568493).
11. (GlcNAc)2 (Man)8 (PP-Dol)1 <=> (GlcNAc)2 (Man)9 (PP-Dol)1. Dolichyl phosphate D-mannose + G10597 <=> Dolichyl phosphate + G00007 (R06261, EC 2.4.1.261). Catalysed by alpha-1,2-mannosyltransferase: Alg9.
12. From the substrate of step 1: Dolichyl phosphate <=> Dolichyl beta-D-glucosyl phosphate. UDP-glucose + Dolichyl phosphate <=> UDP + Dolichyl beta-D-glucosyl phosphate (R01005, EC 2.4.1.117). Catalysed by dolichyl-phosphate beta-glucosyltransferase: 122322423, 6562742, wol (6562744).
13. Dolichyl beta-D-glucosyl phosphate + (GlcNAc)2 (Man)9 (PP-Dol)1 <=> (Glc)1 (GlcNAc)2 (Man)9 (PP-Dol)1. Dolichyl D-glucosyl phosphate + G00007 <=> Dolichyl phosphate + G10598 (R06262, EC 2.4.1.267). Catalysed by alpha-1,3-glucosyltransferase: gny (6567049).
14. (Glc)1 (GlcNAc)2 (Man)9 (PP-Dol)1 <=> (Glc)2 (GlcNAc)2 (Man)9 (PP-Dol)1. Dolichyl D-glucosyl phosphate + G10598 <=> Dolichyl phosphate + G10599 (R06263, EC 2.4.1.265). Catalysed by alpha-1,3-glucosyltransferase: xit (6566268).
15. (Glc)2 (GlcNAc)2 (Man)9 (PP-Dol)1 <=> (Glc)3 (GlcNAc)2 (Man)9 (PP-Dol)1. Dolichyl D-glucosyl phosphate + G10599 <=> Dolichyl phosphate + G00008 (R06264, EC 2.4.1.256). Catalysed by alpha-1,2-glucosyltransferase: Alg10 (6558396).

Reaction sequence 5:
1. Acetyl-CoA + Oxaloacetate <=> Citrate. Citrate + CoA <=> Acetyl-CoA + H2O + Oxaloacetate (R00351, EC 2.3.3.1). Catalysed by citrate synthase: kdn (6565964).
2. Citrate <=> Isocitrate. Citrate <=> cis-Aconitate + H2O (R01325, EC 4.2.1.3). Catalysed by aconitate hydratase: mAcon1 (6562636), Irp-1B (6563021), mAcon2 (6563456). Then: Isocitrate <=> cis-Aconitate + H2O (R01900, EC 4.2.1.3). Catalysed by aconitate hydratase: mAcon1, Irp-1B, mAcon2. Alternatively: Citrate <=> Isocitrate (R01324, EC 4.2.1.3). Catalysed by aconitate hydratase: mAcon1, Irp-1B, mAcon2.
3. Isocitrate <=> 2-Oxoglutarate. Isocitrate + NADP+ <=> Oxalosuccinate + NADPH + H+ (R01899, EC 1.1.1.42). Catalysed by isocitrate dehydrogenase: Idh (6558822). Then: Oxalosuccinate <=> 2-Oxoglutarate + CO2 (R00268, EC 1.1.1.42). Catalysed by isocitrate dehydrogenase: Idh. Alternatively: Isocitrate + NADP+ <=> 2-Oxoglutarate + CO2 + NADPH + H+ (R00267, EC 1.1.1.42). Catalysed by isocitrate dehydrogenase: Idh. Alternatively: Isocitrate + NAD+ <=> 2-Oxoglutarate + CO2 + NADH + H+ (R00709, EC 1.1.1.41). Catalysed by isocitrate dehydrogenase (NAD+): 116805106, 6557601, 6559932, Idh3g (6564409), Idh3b (6567897), Idh3a (6569496).
4. 2-Oxoglutarate + Enzyme N6-(lipoyl)lysine => [Dihydrolipoyllysine-residue succinyltransferase] S-succinyldihydrolipoyllysine. 2-Oxoglutarate + Thiamin diphosphate <=> 3-Carboxy-1-hydroxypropyl-ThPP + CO2 (R00621, EC 1.2.4.2). Catalysed by 2-oxoglutarate dehydrogenase E1 component: Nc73EF (6556532), 6558628. Then: 3-Carboxy-1-hydroxypropyl-ThPP + Enzyme N6-(lipoyl)lysine <=> [Dihydrolipoyllysine-residue succinyltransferase] S-succinyldihydrolipoyllysine + Thiamin diphosphate (R03316, EC 1.2.4.2). Catalysed by 2-oxoglutarate dehydrogenase E1 component: Nc73EF, 6558628. Alternatively: 2-Oxoglutarate + Enzyme N6-(lipoyl)lysine <=> [Dihydrolipoyllysine-residue succinyltransferase] S-succinyldihydrolipoyllysine + CO2 (R01700, EC 1.2.4.2). Catalysed by 2-oxoglutarate dehydrogenase E1 component: Nc73EF, 6558628.
5. [Dihydrolipoyllysine-residue succinyltransferase] S-succinyldihydrolipoyllysine => Succinyl-CoA + Enzyme N6-(dihydrolipoyl)lysine. Succinyl-CoA + Enzyme N6-(dihydrolipoyl)lysine <=> CoA + [Dihydrolipoyllysine-residue succinyltransferase] S-succinyldihydrolipoyllysine (R02570, EC 2.3.1.61). Catalysed by 2-oxoglutarate dehydrogenase E2 component (dihydrolipoamide succinyltransferase): 6563518, 6563732.
6. Enzyme N6-(dihydrolipoyl)lysine <=> Enzyme N6-(lipoyl)lysine. Enzyme N6-(dihydrolipoyl)lysine + NAD+ <=> Enzyme N6-(lipoyl)lysine + NADH + H+ (R07618, EC 1.8.1.4). Catalysed by dihydrolipoyl dehydrogenase: 6558017.
7. Succinyl-CoA <=> Succinate. GTP + Succinate + CoA <=> GDP + Orthophosphate + Succinyl-CoA (R00432, EC 6.2.1.4). Catalysed by succinyl-CoA synthetase alpha subunit: Scsalpha1 (6558392), Scsalpha2 (6564670); succinyl-CoA synthetase beta subunit: ScsbetaG (6557334), ScsbetaA (6567958). Alternatively: ITP + Succinate + CoA <=> IDP + Orthophosphate + Succinyl-CoA (R00727, EC 6.2.1.4). Catalysed by succinyl-CoA synthetase alpha subunit: Scsalpha1, Scsalpha2; succinyl-CoA synthetase beta subunit: ScsbetaG, ScsbetaA.
8. Succinate <=> Fumarate. Quinone + Succinate <=> Hydroquinone + Fumarate (R02164, EC 1.3.5.1). Catalysed by succinate dehydrogenase (ubiquinone) flavoprotein subunit: SdhAL (6556848), SdhA (6568680); succinate dehydrogenase (ubiquinone) iron-sulfur subunit: SdhB (6559534), 6562289, SdhBL (6565739); succinate dehydrogenase (ubiquinone) cytochrome b560 subunit: SdhCL (6563734), SdhC (6564331); succinate dehydrogenase (ubiquinone) membrane anchor subunit: SdhD (6567237).
9. Fumarate <=> (S)-Malate. (S)-Malate <=> Fumarate + H2O (R01082, EC 4.2.1.2). Catalysed by fumarate hydratase, class II: 6556765, 6556774, 6565645, 6566114.
10. (S)-Malate <=> Oxaloacetate. (S)-Malate + NAD+ <=> Oxaloacetate + NADH + H+ (R00342, EC 1.1.1.37). Catalysed by malate dehydrogenase: Mdh1 (6567098); malate dehydrogenase: 6559769, 6559963, Mdh2 (6563870).

Reaction sequence 6:
1. beta-D-Glucose 6-phosphate <=> D-Glucono-1,5-lactone 6-phosphate. beta-D-Glucose 6-phosphate + NADP+ <=> D-Glucono-1,5-lactone 6-phosphate + NADPH + H+ (R02736, EC 1.1.1.363, 1.1.1.49). Catalysed by glucose-6-phosphate 1-dehydrogenase: 6557261, Zw (6564857). Alternatively: beta-D-Glucose 6-phosphate + NAD+ <=> D-Glucono-1,5-lactone 6-phosphate + NADH + H+ (R10907, EC 1.1.1.363). Catalysed by glucose-6-phosphate 1-dehydrogenase: 6557261, Zw.
2. D-Glucono-1,5-lactone 6-phosphate <=> 6-Phospho-D-gluconate. D-Glucono-1,5-lactone 6-phosphate + H2O <=> 6-Phospho-D-gluconate (R02035, EC 3.1.1.31). Catalysed by 6-phosphogluconolactonase: 6564529.
3. 6-Phospho-D-gluconate <=> D-Ribulose 5-phosphate. 6-Phospho-D-gluconate + NADP+ <=> D-Ribulose 5-phosphate + CO2 + NADPH + H+ (R01528, EC 1.1.1.44). Catalysed by 6-phosphogluconate dehydrogenase: Pgd (6566362). Alternatively: 6-Phospho-D-gluconate + NAD+ <=> D-Ribulose 5-phosphate + CO2 + NADH + H+ (R10221, EC 1.1.1.343). Catalysed by 6-phosphogluconate dehydrogenase: Pgd.
4. D-Ribulose 5-phosphate <=> D-Xylulose 5-phosphate (R01529, EC 5.1.3.1). Catalysed by ribulose-phosphate 3-epimerase: Rpe (6559851).

The pathway described above: Metabolic pathways - Drosophila grimshawi
KEGG pathway dgr01100
Class: Pathway map
